Phosphatidylcholine Biosynthesis PC(20:4(5Z,8Z,11Z,14Z)/22:5(7Z,10Z,13Z,16Z,19Z)) (SMP0070347, PW071363)

Organism: Mus musculus
Category: Metabolite Pathway / Metabolic
Propagated by homology from PW015604

Description
Phosphatidylcholines (PC) are a class of phospholipids that incorporate a phosphocholine headgroup into a diacylglycerol backbone. They are the most abundant phospholipid in eukaryotic cell membranes and has both structural and signalling roles. In eukaryotes, there exist two phosphatidylcholine biosynthesis pathways: the Kennedy pathway and the methylation pathway. The Kennedy pathway begins with the direct phosphorylation of free choline into phosphocholine followed by conversion into CDP-choline and subsequently phosphatidylcholine. It is the major synthesis route in animals. The methylation pathway involves the 3 successive methylations of phosphatidylethanolamine to form phosphatidylcholine. The first reaction of the Kennedy pathway involves the cytosol-localized enzyme choline/ethanolamine kinase catalyzing the conversion of choline into phosphocholine. Second, choline-phosphate cytidylyltransferase, localized to the endoplasmic reticulum membrane, catalyzes the conversion of phosphocholine to CDP-choline. Last, choline/ethanolaminephosphotransferase catalyzes phosphatidylcholine biosynthesis from CDP-choline. It requires either magnesium or manganese ions as cofactors. A parallel Kennedy pathway forms phosphatidylethanolamine from ethanolamine - the only difference being a different enzyme, ethanolamine-phosphate cytidylyltransferase, catalyzing the second step. Phosphatidylethanolamine is also synthesized from phosphatidylserine in the mitochondrial membrane by phosphatidylserine decarboxylase. Phosphatidylethanolamine funnels into the methylation pathway in which phosphatidylethanolamine N-methyltransferase (PEMT) then catalyzes three sequential N-methylation steps to convert phosphatidylethanolamine to phosphatidylcholine. PEMT uses S-adenosyl-L-methionine as a methyl donor.

Reactions and transport
1. PS(20:4(5Z,8Z,11Z,14Z)/22:5(7Z,10Z,13Z,16Z,19Z)) => PE(20:4(5Z,8Z,11Z,14Z)/22:5(7Z,10Z,13Z,16Z,19Z)) + Carbon dioxide; catalyst: Phosphatidylserine decarboxylase proenzyme, mitochondrial (Pisd)
2. Transport: PE(20:4(5Z,8Z,11Z,14Z)/22:5(7Z,10Z,13Z,16Z,19Z)) [Mitochondrial Inner Membrane] => PE(20:4(5Z,8Z,11Z,14Z)/22:5(7Z,10Z,13Z,16Z,19Z)) [Mitochondrial membrane]
3. Transport: PE(20:4(5Z,8Z,11Z,14Z)/22:5(7Z,10Z,13Z,16Z,19Z)) [Endoplasmic Reticulum Membrane] => PE(20:4(5Z,8Z,11Z,14Z)/22:5(7Z,10Z,13Z,16Z,19Z)) [Mitochondrial membrane]
4. PE(20:4(5Z,8Z,11Z,14Z)/22:5(7Z,10Z,13Z,16Z,19Z)) + S-Adenosylmethionine => S-Adenosylhomocysteine + PE-NMe(20:4(5Z,8Z,11Z,14Z)/22:5(7Z,10Z,13Z,16Z,19Z)); catalyst: Phosphatidylethanolamine N-methyltransferase (Pemt)
5. S-Adenosylmethionine + PE-NMe(20:4(5Z,8Z,11Z,14Z)/22:5(7Z,10Z,13Z,16Z,19Z)) => S-Adenosylhomocysteine + PE-NMe2(20:4(5Z,8Z,11Z,14Z)/22:5(7Z,10Z,13Z,16Z,19Z)); catalyst: Phosphatidylethanolamine N-methyltransferase (Pemt); EC 2.1.1.71
6. PE-NMe2(20:4(5Z,8Z,11Z,14Z)/22:5(7Z,10Z,13Z,16Z,19Z)) + S-Adenosylmethionine => PC(20:4(5Z,8Z,11Z,14Z)/22:5(7Z,10Z,13Z,16Z,19Z)) + S-Adenosylhomocysteine; catalyst: Phosphatidylethanolamine N-methyltransferase (Pemt); EC 2.1.1.71
7. Transport: PC(20:4(5Z,8Z,11Z,14Z)/22:5(7Z,10Z,13Z,16Z,19Z)) [Endoplasmic Reticulum Membrane] => PC(20:4(5Z,8Z,11Z,14Z)/22:5(7Z,10Z,13Z,16Z,19Z)) [Mitochondrial membrane]
8. Ethanolamine + Adenosine triphosphate => Adenosine diphosphate + Hydrogen Ion + O-Phosphoethanolamine; catalyst: Choline kinase alpha (Chka); EC 2.7.1.82
9. Cytidine triphosphate + O-Phosphoethanolamine => CDP-Ethanolamine + Pyrophosphate; catalyst: Ethanolamine-phosphate cytidylyltransferase (Pcyt2); EC 2.7.7.14
10. DG(20:4(5Z,8Z,11Z,14Z)/22:5(7Z,10Z,13Z,16Z,19Z)/0:0) + CDP-Ethanolamine => Cytidine monophosphate + PE(20:4(5Z,8Z,11Z,14Z)/22:5(7Z,10Z,13Z,16Z,19Z)); catalyst: Choline/ethanolaminephosphotransferase 1 (Cept1)
11. Choline + Adenosine triphosphate => Adenosine diphosphate + Phosphorylcholine; catalyst: Choline kinase alpha (Chka)
12. Cytidine triphosphate + Phosphorylcholine => CDP-Choline + Pyrophosphate; catalyst: Choline-phosphate cytidylyltransferase A (Pcyt1a); EC 2.7.7.15
13. DG(20:4(5Z,8Z,11Z,14Z)/22:5(7Z,10Z,13Z,16Z,19Z)/0:0) + CDP-Choline => Cytidine monophosphate + PC(20:4(5Z,8Z,11Z,14Z)/22:5(7Z,10Z,13Z,16Z,19Z)) + Hydrogen Ion; catalyst: Choline/ethanolaminephosphotransferase 1 (Cept1)

Proteins
Choline-phosphate cytidylyltransferase A (Pcyt1a, P49586); Ethanolamine-phosphate cytidylyltransferase (Pcyt2, Q922E4); Choline kinase alpha (Chka, O54804); Choline/ethanolaminephosphotransferase 1 (Cept1, Q8BGS7); Phosphatidylethanolamine N-methyltransferase (Pemt, Q61907); Phosphatidylserine decarboxylase proenzyme, mitochondrial (Pisd, Q8BSF4)

Metabolites
Adenosine diphosphate; Adenosine triphosphate; CDP-Choline; CDP-Ethanolamine; Carbon dioxide; Choline; Cytidine monophosphate; Cytidine triphosphate; DG(20:4(5Z,8Z,11Z,14Z)/22:5(7Z,10Z,13Z,16Z,19Z)/0:0); Ethanolamine; Hydrogen Ion; O-Phosphoethanolamine; PC(20:4(5Z,8Z,11Z,14Z)/22:5(7Z,10Z,13Z,16Z,19Z)); PE(20:4(5Z,8Z,11Z,14Z)/22:5(7Z,10Z,13Z,16Z,19Z)); PE-NMe(20:4(5Z,8Z,11Z,14Z)/22:5(7Z,10Z,13Z,16Z,19Z)); PE-NMe2(20:4(5Z,8Z,11Z,14Z)/22:5(7Z,10Z,13Z,16Z,19Z)); PS(20:4(5Z,8Z,11Z,14Z)/22:5(7Z,10Z,13Z,16Z,19Z)); Phosphorylcholine; Pyrophosphate; S-Adenosylhomocysteine; S-Adenosylmethionine

References
PMID 15489334, PMID 21183079, PMID 19468303, PMID 15161093, PMID 12693553